Cardiolipin Biosynthesis CL(18:1(11Z)/18:3(9Z,12Z,15Z)/20:4(5Z,8Z,11Z,14Z)/20:4(5Z,8Z,11Z,14Z)) (SMP0099649, PW100672)

Organism: Drosophila melanogaster
Category: Metabolic

Reactions and transport
1. NADH + Dihydroxyacetone phosphate + Hydrogen Ion => NAD + Glycerol 3-phosphate; catalyst: Glycerol-3-phosphate dehydrogenase [NAD(+)], cytoplasmic (Gpdh)
2. Glycerol 3-phosphate + cis-Vaccenoyl-CoA => Coenzyme A + LPA(18:1(11Z)/0:0); catalyst: BcDNA.GH07066 (mino)
3. alpha-Linolenoyl-CoA + LPA(18:1(11Z)/0:0) => Coenzyme A + PA(18:1(11Z)/18:3(9Z,12Z,15Z)); catalyst: 1-acyl-sn-glycerol-3-phosphate acyltransferase (Agpat1)
4. Transport: PA(18:1(11Z)/18:3(9Z,12Z,15Z)) [Mitochondrial Outer Membrane] => PA(18:1(11Z)/18:3(9Z,12Z,15Z)) [Mitochondrial Inner Membrane]
5. Cytidine triphosphate + PA(18:1(11Z)/18:3(9Z,12Z,15Z)) => CDP-DG(18:1(11Z)/18:3(9Z,12Z,15Z)) + Pyrophosphate; catalyst: Phosphatidate cytidylyltransferase (CdsA-RA); EC 2.7.7.41
6. CDP-DG(18:1(11Z)/18:3(9Z,12Z,15Z)) + Glycerol 3-phosphate => Cytidine monophosphate + PGP(18:1(11Z)/18:3(9Z,12Z,15Z)); catalyst: CDP-diacylglycerol--glycerol-3-phosphate 3-phosphatidyltransferase (PL D); EC 2.7.8.5
7. Water + PGP(18:1(11Z)/18:3(9Z,12Z,15Z)) => PG(18:1(11Z)/18:3(9Z,12Z,15Z)) + Phosphate; catalyst: Phosphatidylglycerophosphatase and protein-tyrosine phosphatase 1 (PTPMT1)
8. PG(18:1(11Z)/18:3(9Z,12Z,15Z)) + CDP-DG(20:4(5Z,8Z,11Z,14Z)/20:4(5Z,8Z,11Z,14Z)) => Cytidine monophosphate + CL(18:1(11Z)/18:3(9Z,12Z,15Z)/20:4(5Z,8Z,11Z,14Z)/20:4(5Z,8Z,11Z,14Z)); catalyst: Probable cardiolipin synthase (CMP-forming) (CLS)

Linked pathways
Glycolysis via Dihydroxyacetone phosphate

Proteins
Phosphatidate cytidylyltransferase (CdsA-RA, B6IDT4); BcDNA.GH07066 (mino, Q9Y137); 1-acyl-sn-glycerol-3-phosphate acyltransferase (Agpat1, Q9VYJ4); Glycerol-3-phosphate dehydrogenase [NAD(+)], cytoplasmic (Gpdh, Q9VML0); CDP-diacylglycerol--glycerol-3-phosphate 3-phosphatidyltransferase (PL D, Q9VE36); Phosphatidylglycerophosphatase and protein-tyrosine phosphatase 1 (PTPMT1, Q9VCI6); Probable cardiolipin synthase (CMP-forming) (CLS, Q9VBN4)

Metabolites
CDP-DG(18:1(11Z)/18:3(9Z,12Z,15Z)); CDP-DG(20:4(5Z,8Z,11Z,14Z)/20:4(5Z,8Z,11Z,14Z)); CL(18:1(11Z)/18:3(9Z,12Z,15Z)/20:4(5Z,8Z,11Z,14Z)/20:4(5Z,8Z,11Z,14Z)); Coenzyme A; Cytidine monophosphate; Cytidine triphosphate; Dihydroxyacetone phosphate; Glycerol 3-phosphate; Hydrogen Ion; LPA(18:1(11Z)/0:0); NAD; NADH; PA(18:1(11Z)/18:3(9Z,12Z,15Z)); PG(18:1(11Z)/18:3(9Z,12Z,15Z)); PGP(18:1(11Z)/18:3(9Z,12Z,15Z)); Phosphate; Pyrophosphate; Water; alpha-Linolenoyl-CoA; cis-Vaccenoyl-CoA

Summary
Cardiolipin (CL) is an important component of the inner mitochondrial membrane where it constitutes about 20% of the total lipid composition. It is essential for the optimal function of numerous enzymes that are involved in mitochondrial energy metabolism (Wikipedia). Cardiolipin biosynthesis occurs mainly in the mitochondria, but there also exists an alternative synthesis route for CDP-diacylglycerol that takes place in the endoplasmic reticulum. This second route may supplement this pathway. All membrane-localized enzymes are coloured dark green in the image. First, dihydroxyacetone phosphate (or glycerone phosphate) from glycolysis is used by the cytosolic enzyme glycerol-3-phosphate dehydrogenase [NAD(+)] to synthesize sn-glycerol 3-phosphate. Second, the mitochondrial outer membrane enzyme glycerol-3-phosphate acyltransferase esterifies an acyl-group to the sn-1 position of sn-glycerol 3-phosphate to form 1-acyl-sn-glycerol 3-phosphate (lysophosphatidic acid or LPA). Third, the enzyme 1-acyl-sn-glycerol-3-phosphate acyltransferase converts LPA into phosphatidic acid (PA or 1,2-diacyl-sn-glycerol 3-phosphate) by esterifying an acyl-group to the sn-2 position of the glycerol backbone. PA is then transferred to the inner mitochondrial membrane to continue cardiolipin synthesis. Fourth, magnesium-dependent phosphatidate cytidylyltransferase catalyzes the conversion of PA into CDP-diacylglycerol. Fifth, CDP-diacylglycerol--glycerol-3-phosphate 3-phosphatidyltransferase synthesizes phosphatidylglycerophosphate (PGP). Sixth, phosphatidylglycerophosphatase and protein-tyrosine phosphatase dephosphorylates PGP to form phosphatidylglycerol (PG). Last, cardiolipin synthase catalyzes the synthesis of cardiolipin by transferring a phosphatidyl group from a second CDP-diacylglycerol to PG. It requires a divalent metal cation cofactor.